blankName (saracardoso/Metabolic_Models): Acylglycerides metabolism
Organism: Homo sapiens
21 reactions and 39 genes.

1. MAR00001, EC 3.1.1.34, 3.1.1.23
   chylomicron => chylomicron remnant + 77243 TAG-chylomicron pool  (extracellular)
   Genes: MGLL or ABHD12 or SDC1 or HSPG2 or ABHD6 or LPL or GPIHBP1
   Evidence: PMID 3942763, 1279089, 5057882, 8728311, 16200213 Closed in the default model.

2. MAR00002, EC 3.1.1.34
   H2O + TAG-chylomicron pool => 1,2-diacylglycerol-chylomicron pool + fatty acid-chylomicron pool  (extracellular)
   Genes: LPL
   KEGG R02250 Closed in the default model.

3. MAR00003, EC 3.1.1.3
   1,2-diacylglycerol-chylomicron pool + H2O => 1-acylglycerol-chylomicron pool + fatty acid-chylomicron pool  (extracellular)
   Genes: PNPLA4 or LIPE or PNPLA3 or LIPG or AADAC or DAGLA or DAGLB or LIPC or CEL or PNLIP or PNPLA2 or LIPF or PNLIPRP1 or PNLIPRP3 or PNLIPRP2
   Evidence: PMID 11040182, 1379598, 11812220, 15224187
   KEGG R02687 Closed in the default model.

4. MAR00005, EC 3.1.1.23
   1-acylglycerol-chylomicron pool + H2O => glycerol + fatty acid-chylomicron pool  (cytosol)
   Genes: MGLL or ABHD12 or ABHD6
   Evidence: PMID 2318975, 15272052, 8526865, 889853, 9341166
   KEGG R01351 Closed in the default model.

5. MAR00449, EC 1.1.5.3
   FAD + sn-glycerol-3-phosphate => DHAP + FADH2  (mitochondria)
   Genes: GPD2
   Evidence: PMID 7821823, 8687421, 8163052
   KEGG R00848; MetaNetX MNXR99875

6. MAR00668, EC 3.1.1.3
   1,2-diacylglycerol-LD-PI pool + H2O => 1-acylglycerol-LD-PI pool + H+ + fatty acid pool  (cytosol)
   Genes: PNPLA4 or LIPE or PNPLA3 or LIPG or AADAC or DAGLA or DAGLB or LIPC or CEL or PNLIP or PNPLA2 or LIPF or PNLIPRP1 or PNLIPRP3 or PNLIPRP2
   Evidence: PMID 11812220, 15224187
   KEGG R02687

7. MAR00683, EC 3.1.1.23
   1-acylglycerol-LD-PI pool + H2O => glycerol + H+ + fatty acid pool  (cytosol)
   Genes: MGLL or ABHD12 or ABHD6
   Evidence: PMID 15272052, 8526865, 889853, 9341166
   KEGG R01351

8. MAR00669, EC 3.1.1.3
   1,2-diacylglycerol-LD-PC pool + H2O => 1-acylglycerol-LD-PC pool + H+ + fatty acid pool  (cytosol)
   Genes: PNPLA4 or LIPE or PNPLA3 or LIPG or AADAC or DAGLA or DAGLB or LIPC or CEL or PNLIP or PNPLA2 or LIPF or PNLIPRP1 or PNLIPRP3 or PNLIPRP2
   Evidence: PMID 11812220, 15224187
   KEGG R02687

9. MAR00680, EC 3.1.1.23
   1-acylglycerol-LD-PC pool + H2O => glycerol + H+ + fatty acid pool  (cytosol)
   Genes: MGLL or ABHD12 or ABHD6
   Evidence: PMID 15272052, 8526865, 889853, 9341166
   KEGG R01351 Closed in the default model.

10. MAR00670, EC 3.1.1.3
   1,2-diacylglycerol-LD-PE pool + H2O => 1-acylglycerol-LD-PE pool + H+ + fatty acid pool  (cytosol)
   Genes: PNPLA4 or LIPE or PNPLA3 or LIPG or AADAC or DAGLA or DAGLB or LIPC or CEL or PNLIP or PNPLA2 or LIPF or PNLIPRP1 or PNLIPRP3 or PNLIPRP2
   Evidence: PMID 11812220, 15224187
   KEGG R02687

11. MAR00681, EC 3.1.1.23
   1-acylglycerol-LD-PE pool + H2O => glycerol + H+ + fatty acid pool  (cytosol)
   Genes: MGLL or ABHD12 or ABHD6
   Evidence: PMID 15272052, 8526865, 889853, 9341166
   KEGG R01351 Closed in the default model.

12. MAR00671, EC 3.1.1.3
   1,2-diacylglycerol-LD-PS pool + H2O => 1-acylglycerol-LD-PS pool + H+ + fatty acid pool  (cytosol)
   Genes: PNPLA4 or LIPE or PNPLA3 or LIPG or AADAC or DAGLA or DAGLB or LIPC or CEL or PNLIP or PNPLA2 or LIPF or PNLIPRP1 or PNLIPRP3 or PNLIPRP2
   Evidence: PMID 11812220, 15224187
   KEGG R02687

13. MAR00682, EC 3.1.1.23
   1-acylglycerol-LD-PS pool + H2O => glycerol + H+ + fatty acid pool  (cytosol)
   Genes: MGLL or ABHD12 or ABHD6
   Evidence: PMID 15272052, 8526865, 889853, 9341166
   KEGG R01351 Closed in the default model.

14. MAR00672, EC 3.1.1.3
   1,2-diacylglycerol-LD-SM pool + H2O => 1-acylglycerol-LD-SM pool + H+ + fatty acid pool  (cytosol)
   Genes: PNPLA4 or LIPE or PNPLA3 or LIPG or AADAC or DAGLA or DAGLB or LIPC or CEL or PNLIP or PNPLA2 or LIPF or PNLIPRP1 or PNLIPRP3 or PNLIPRP2
   Evidence: PMID 11812220, 15224187
   KEGG R02687

15. MAR00684, EC 3.1.1.23
   1-acylglycerol-LD-SM pool + H2O => glycerol + H+ + fatty acid pool  (cytosol)
   Genes: MGLL or ABHD12 or ABHD6
   Evidence: PMID 15272052, 8526865, 889853, 9341166
   KEGG R01351 Closed in the default model.

16. MAR07588, EC 2.3.1.42
   DHAP + acyl-CoA pool => acylglycerone-phosphate + CoA  (cytosol)
   Genes: GNPAT
   KEGG R01013; MetaNetX MNXR97362 Closed in the default model.

17. MAR00604, EC 2.7.1.107
   1,2-diacylglycerol-LD-TAG pool + ATP => ADP + H+ + phosphatidate-LD-TAG pool  (cytosol)
   Genes: DGKG or DGKA or DGKD or DGKH or DGKB or DGKQ or DGKZ or DGKE or DGKI or DGKK
   KEGG R02240

18. MAR00605, EC 2.3.1.20, 2.3.1.22
   1,2-diacylglycerol-LD-TAG pool + acyl-CoA pool => CoA + TAG-LD pool  (cytosol)
   Genes: DGAT2 or MOGAT3 or MOGAT1 or MOGAT2 or DGAT1
   Evidence: PMID 9789033
   KEGG R02251 Closed in the default model.

19. MAR00665, EC 3.1.1.3
   H2O + TAG-LD pool => 1,2-diacylglycerol-LD-TAG pool + H+ + fatty acid pool  (cytosol)
   Genes: PNPLA4 or LIPE or PNPLA3 or LIPG or AADAC or DAGLA or DAGLB or LIPC or CEL or PNLIP or PNPLA2 or LIPF or PNLIPRP1 or PNLIPRP3 or PNLIPRP2
   Evidence: PMID 11812220, 15224187
   KEGG R02250 Closed in the default model.

20. MAR00667, EC 3.1.1.3
   1,2-diacylglycerol-LD-TAG pool + H2O => 1-acylglycerol-LD-TG1 pool + H+ + fatty acid pool  (cytosol)
   Genes: PNPLA4 or LIPE or PNPLA3 or LIPG or AADAC or DAGLA or DAGLB or LIPC or CEL or PNLIP or PNPLA2 or LIPF or PNLIPRP1 or PNLIPRP3 or PNLIPRP2
   Evidence: PMID 11812220, 15224187
   KEGG R02687

21. MAR00679, EC 3.1.1.23
   1-acylglycerol-LD-TG1 pool + H2O => glycerol + H+ + fatty acid pool  (cytosol)
   Genes: MGLL or ABHD12 or ABHD6
   Evidence: PMID 15272052, 8526865, 889853, 9341166
   KEGG R01351 Closed in the default model.

Genes: MGLL, ABHD12, SDC1, HSPG2, ABHD6, LPL, GPIHBP1, PNPLA4, LIPE, PNPLA3, LIPG, AADAC, DAGLA, DAGLB, LIPC, CEL, PNLIP, PNPLA2, LIPF, PNLIPRP1, PNLIPRP3, PNLIPRP2, GPD2, DGKG, DGKA, DGKD, DGKH, DGKB, DGKQ, DGKZ, DGKE, DGKI, DGKK, DGAT2, MOGAT3, MOGAT1, MOGAT2, DGAT1, GNPAT